Phenylalanine metabolism in Staphylococcus aureus
Subsystem of 1280.0 (lanl/friendlyNets), a genome-scale metabolic model of Staphylococcus aureus. It holds 3 reactions and 6 genes.
The model file names no subsystems; reactions are grouped by the subsystem or pathway that their identifiers have in BiGG, VMH, KEGG or MetaCyc, so a group may be only a fragment of its pathway.

- 2-Phenylacetamide + H2O + H+ ⇌ NH3 + PACT in the cytosol. 2-phenylacetamide amidohydrolase (EC 3.5.1.4), encoded by WP_000867960.1.
- NAD + CoA + Acetaldehyde ⇌ NADH + Acetyl-CoA + H+ in the cytosol. acetaldehyde:NAD+ oxidoreductase (CoA-acetylating) (EC 1.2.1.10), encoded by WP_000955777.1 or WP_001200748.1 or WP_000955777.1.
- 2-Oxoglutarate + L-Phenylalanine ⇌ L-Glutamate + Phenylpyruvate in the cytosol. L-Phenylalanine:2-oxoglutarate aminotransferase (EC 2.6.1.1, 2.6.1.5, 2.6.1.57), encoded by WP_001068542.1 or (WP_001836199.1 and WP_000639183.1).

Genes: WP_000867960.1, WP_000955777.1, WP_001200748.1, WP_001068542.1, WP_001836199.1, WP_000639183.1